bin1 (pavan-kumar-s/community_modelling): reductive TCA cycle I
Organism: an organism or community that the file does not name
26 reactions and 18 genes.

reaction | equation | compartment | EC | gene rule | PMID
rxn00248_c0: (S)-malate:NAD+ oxidoreductase | NAD + L-Malate <-> H+ + NADH + Oxaloacetate | cytosol | 1.1.1.37 | NODE_2_751200_750325 | -
rxn00799_c0: (S)-malate hydro-lyase (fumarate-forming) | L-Malate <-> H2O + Fumarate | cytosol | 4.2.1.2 | NODE_1_1316940_1315297 or NODE_1_1283413_1285056 or NODE_1_1315149_1313761 or NODE_7_130583_129150 | -
rxn08527_c0: fumarate reductase | Fumarate + Menaquinol 8 -> Succinate + Menaquinone 8 | cytosol | 1.3.5.1 | (NODE_3_500355_501068 or NODE_3_498573_500336 or NODE_7_152855_151212) and NODE_7_150429_150037 | -
rxn00285_c0: Succinate:CoA ligase (ADP-forming) | ATP + CoA + Succinate <-> Phosphate + ADP + Succinyl-CoA | cytosol | 6.2.1.5 | NODE_3_506691_507557 and NODE_3_505525_506688 | -
rxn13706_c0: succinate dehydrogenase (menaquinol 7:0 proton) | Fumarate [cytosol] + mql7 [extracellular space] <-> Succinate [cytosol] + Menaquinone 7 [extracellular space] | several | 1.3.5.1 | (NODE_3_500355_501068 or NODE_3_498573_500336 or NODE_7_152855_151212) and NODE_7_150429_150037 | -
rxn08528_c0: fumarate reductase | Fumarate + 2-Demethylmenaquinol 8 -> Succinate + 2-Demethylmenaquinone 8 | cytosol | 1.3.5.1 | (NODE_3_500355_501068 or NODE_3_498573_500336 or NODE_7_152855_151212) and NODE_7_150429_150037 | -
rxn10619_c0: fumarate reductase | Fumarate + Menaquinol6 -> Succinate + Menaquinone6 | cytosol | 1.3.5.4 | (NODE_3_498573_500336 or NODE_7_152855_151212) and NODE_7_150429_150037 | -
rxn13707_c0: succinate dehydrogenase (methylmenaquinol 7: 0proton) | Fumarate [cytosol] + methymenaquinol 7 [extracellular space] -> Succinate [cytosol] + methylmenaquinone 7 [extracellular space] | several | 1.3.5.1 | (NODE_3_500355_501068 or NODE_3_498573_500336 or NODE_7_152855_151212) and NODE_7_150429_150037 | -
rxn00973_c0: citrate hydroxymutase | Citrate <-> Isocitrate | cytosol | 4.2.1.3, 4.2.1.4 | (NODE_1_668394_671063 or NODE_5_295166_297760) and NODE_5_169580_171742 | -
rxn00198_c0: Isocitrate:NADP+ oxidoreductase (decarboxylating) | NADP + Isocitrate -> CO2 + 2-Oxoglutarate + NADPH | cytosol | 1.1.1.42 | NODE_22_56327_55089 | -
rxn01387_c0: Isocitrate:NADP+ oxidoreductase (decarboxylating) | NADP + Isocitrate <-> H+ + NADPH + Oxalosuccinate | cytosol | 1.1.1.42 | NODE_22_56327_55089 | -
rxn00199_c0: oxalosuccinate carboxy-lyase (2-oxoglutarate-forming) | H+ + Oxalosuccinate -> CO2 + 2-Oxoglutarate | cytosol | 1.1.1.42 | NODE_22_56327_55089 | -
rxn15278_c0: Isocitrate:NADP+ oxidoreductase | NADP + D-threo-Isocitric acid <-> H+ + NADPH + Oxalosuccinate | cytosol | 1.1.1.42 | NODE_22_56327_55089 | -
rxn15279_c0: Isocitrate:NADP+ oxidoreductase | NADP + D-erythro-Isocitric acid <-> H+ + NADPH + Oxalosuccinate | cytosol | 1.1.1.42 | NODE_22_56327_55089 | -
rxn01388_c0: isocitrate hydro-lyase (cis-aconitate-forming) | Isocitrate <-> H2O + cis-Aconitate | cytosol | 4.2.1.3, 4.2.1.4 | (NODE_1_668394_671063 or NODE_5_295166_297760) and NODE_5_169580_171742 | -
rxn00974_c0: citrate hydro-lyase (cis-aconitate-forming) | Citrate <-> H2O + cis-Aconitate | cytosol | 4.2.1.3, 4.2.1.4 | (NODE_1_668394_671063 or NODE_5_295166_297760) and NODE_5_169580_171742 | -
rxn15280_c0: isocitrate hydro-lyase (cis-aconitate-forming) | D-threo-Isocitric acid <-> H2O + cis-Aconitate | cytosol | 4.2.1.3, 4.2.1.4 | (NODE_1_668394_671063 or NODE_5_295166_297760) and NODE_5_169580_171742 | -
rxn15281_c0: isocitrate hydro-lyase (cis-aconitate-forming) | D-erythro-Isocitric acid <-> H2O + cis-Aconitate | cytosol | 4.2.1.3, 4.2.1.4 | (NODE_1_668394_671063 or NODE_5_295166_297760) and NODE_5_169580_171742 | -
rxn01731_c0: Itaconate:CoA ligase (ADP-forming) | H+ + ATP + CoA + Itaconate <-> Phosphate + ADP + Itaconyl-CoA | cytosol | 6.2.1.5 | NODE_3_506691_507557 and NODE_3_505525_506688 | -
rxn05938_c0: pyruvate ferredoxin oxidoreductase | H+ + CO2 + Acetyl-CoA + 2 Reducedferredoxin <-> Pyruvate + CoA + 2 Oxidizedferredoxin | cytosol | 1.2.7.1 | NODE_1_804922_801368 | -
rxn00147_c0: ATP:pyruvate,water phosphotransferase | H2O + Pyruvate + ATP -> Phosphate + 3 H+ + AMP + Phosphoenolpyruvate | cytosol | 2.7.9.2 | NODE_1_1513434_1511086 | -
rxn00251_c0: phosphate:oxaloacetate carboxy-lyase (adding phosphate;phosphoenolpyruvate-forming) | H2O + CO2 + Phosphoenolpyruvate -> Phosphate + H+ + Oxaloacetate | cytosol | 4.1.1.31 | NODE_35_12789_15437 | -
rxn15171_c0: citrate hydroxymutase | Citrate <-> D-threo-Isocitric acid | cytosol | 4.2.1.3, 4.2.1.4 | (NODE_1_668394_671063 or NODE_5_295166_297760) and NODE_5_169580_171742 | -
rxn15022_c0: Isocitrate:NADP+ oxidoreductase (decarboxylating) | NADP + D-threo-Isocitric acid -> CO2 + 2-Oxoglutarate + NADPH | cytosol | 1.1.1.42 | NODE_22_56327_55089 | -
rxn15172_c0: citrate hydroxymutase | Citrate <-> D-erythro-Isocitric acid | cytosol | 4.2.1.3, 4.2.1.4 | (NODE_1_668394_671063 or NODE_5_295166_297760) and NODE_5_169580_171742 | -
rxn15023_c0: Isocitrate:NADP+ oxidoreductase (decarboxylating) | NADP + D-erythro-Isocitric acid -> CO2 + 2-Oxoglutarate + NADPH | cytosol | 1.1.1.42 | NODE_22_56327_55089 | -